test_dfba_model (Halo-GEM): L-lysine degradation V
Organism: an organism that the file does not name
3 reactions and 2 genes.

- H2O + D-lysine + O2 + 7.92271e-06 prot_TD01GL001899 -> 6-amino-2-oxohexanoate + ammonium + Hydrogen peroxide in the cytosol. D-lysine oxidase (No1) (EC 1.4.3.3), encoded by TD01GL001899.
- L-Lysine + 8.95876e-05 prot_TD01GL002444 -> D-lysine in the cytosol. lysine racemase (No1) (EC 5.1.1.5), encoded by TD01GL002444.
- D-lysine + 1.65096e-06 prot_TD01GL002444 -> L-Lysine in the cytosol. lysine racemase (reversible) (No1) (EC 5.1.1.5), encoded by TD01GL002444.